Pathway: Metabolic pathways - Microbispora hainanensis (part 5 of 9)
KEGG pathway mhai01100
Organism: Microbispora hainanensis (Prokaryotes > Bacteria > Actinomycetota > Microbispora)
Derived from the reference map by orthology, which does not show that the pathway is active here.

Tyrosine degradation, tyrosine => homogentisate (module M00044, partly present):
(1) L-Tyrosine <=> 3-(4-Hydroxyphenyl)pyruvate. L-Tyrosine + 2-Oxoglutarate <=> 3-(4-Hydroxyphenyl)pyruvate + L-Glutamate (R00734, EC 2.6.1.1, 2.6.1.9). Catalysed by aspartate aminotransferase: OHB01_15885; histidinol-phosphate aminotransferase: hisC, OHB01_24480.
(2) 3-(4-Hydroxyphenyl)pyruvate <=> Homogentisate. 3-(4-Hydroxyphenyl)pyruvate + Oxygen <=> Homogentisate + CO2 (R02521, EC 1.13.11.27). Catalysed by 4-hydroxyphenylpyruvate dioxygenase: hppD (OHB01_05020).
(3) Homogentisate <=> 4-Maleylacetoacetate. Homogentisate + Oxygen <=> 4-Maleylacetoacetate (R02519, EC 1.13.11.5). Catalysed by homogentisate 1,2-dioxygenase: OHB01_06265.
(4) 4-Maleylacetoacetate <=> 4-Fumarylacetoacetate. Reaction R03181. No gene is listed for this step.
(5) 4-Fumarylacetoacetate <=> Acetoacetate + Fumarate. Acetoacetate + Fumarate <=> 4-Fumarylacetoacetate + H2O (R01364, EC 3.7.1.2). Catalysed by fumarylacetoacetase: fahA (OHB01_06270).

NAD biosynthesis, aspartate => quinolinate => NAD (module M00115, partly present):
(1) L-Aspartate <=> Iminoaspartate. L-Aspartate + Oxygen <=> Iminoaspartate + Hydrogen peroxide (R00481, EC 1.4.3.16). Catalysed by L-aspartate oxidase: OHB01_08220.
(2) Iminoaspartate <=> Quinolinate. Quinolinate + 2 H2O + Orthophosphate <=> Iminoaspartate + Glycerone phosphate (R04292, EC 2.5.1.72). Catalysed by quinolinate synthase: nadA (OHB01_23460).
(3) Quinolinate <=> Nicotinate D-ribonucleotide. Reaction R03348. No gene is listed for this step.
(4) Nicotinate D-ribonucleotide <=> Deamino-NAD+. Reaction R03005 (nadD, OHB01_14465), as in step 8 of module M00912.
(5) Deamino-NAD+ <=> NAD+. Reaction R00257 (OHB01_23155), as in step 9 of module M00912.

Pantothenate biosynthesis, valine/L-aspartate => pantothenate (module M00119, partly present):
(1) L-Valine <=> 3-Methyl-2-oxobutanoic acid. Reaction R01214 (OHB01_02870, OHB01_35940), as in step 5 of module M00019.
(2) 3-Methyl-2-oxobutanoic acid <=> 2-Dehydropantoate. 5,10-Methylenetetrahydrofolate + 3-Methyl-2-oxobutanoic acid + H2O <=> Tetrahydrofolate + 2-Dehydropantoate (R01226, EC 2.1.2.11). Catalysed by 3-methyl-2-oxobutanoate hydroxymethyltransferase: panB (OHB01_23100).
(3) 2-Dehydropantoate <=> (R)-Pantoate. Reaction R02472. No gene is listed for this step.
(4) New starting compound: L-Aspartate <=> beta-Alanine. L-Aspartate <=> beta-Alanine + CO2 (R00489, EC 4.1.1.11). Catalysed by aspartate 1-decarboxylase: OHB01_19100.
(5) (R)-Pantoate + beta-Alanine <=> Pantothenate. ATP + (R)-Pantoate + beta-Alanine <=> AMP + Diphosphate + Pantothenate (R02473, EC 6.3.2.1). Catalysed by pantoate--beta-alanine ligase: panC (OHB01_08235).

Molybdenum cofactor biosynthesis, GTP => molybdenum cofactor (module M00880, partly present):
(1) GTP <=> (8S)-3',8-Cyclo-7,8-dihydroguanosine 5'-triphosphate. GTP + S-Adenosyl-L-methionine + Reduced acceptor <=> (8S)-3',8-Cyclo-7,8-dihydroguanosine 5'-triphosphate + 5'-Deoxyadenosine + L-Methionine + Acceptor (R09394, EC 4.1.99.22). Catalysed by GTP 3',8-cyclase: moaA (OHB01_34255).
(2) (8S)-3',8-Cyclo-7,8-dihydroguanosine 5'-triphosphate <=> Precursor Z. (8S)-3',8-Cyclo-7,8-dihydroguanosine 5'-triphosphate + H2O <=> Precursor Z + Diphosphate (R11372, EC 4.6.1.17). Catalysed by cyclic pyranopterin monophosphate synthase: moaC (OHB01_05675).
(3) Precursor Z <=> Molybdopterin. Precursor Z + 2 Thiocarboxy-[sulfur-carrier protein] <=> Molybdopterin + 2 Sulfur-carrier protein (R09395, EC 2.8.1.12). Catalysed by molybdopterin synthase catalytic subunit: OHB01_04025.
(4) Molybdopterin <=> Adenylated molybdopterin. Reaction R09726. No gene is listed for this step.
(5) Adenylated molybdopterin <=> Molybdoenzyme molybdenum cofactor. Adenylated molybdopterin + Molybdate <=> Molybdoenzyme molybdenum cofactor + AMP + H2O (R09735, EC 2.10.1.1). Catalysed by molybdopterin molybdotransferase: OHB01_05680.

Adenine ribonucleotide degradation, AMP => Urate (module M00958, partly present):
(1) AMP <=> IMP. Reaction R00181. No gene is listed for this step.
(2) IMP <=> Inosine. IMP + H2O <=> Inosine + Orthophosphate (R01126, EC 3.1.3.5). Catalysed by 5'-nucleotidase: OHB01_15215; 5'-nucleotidase: OHB01_33355.
(3) From the substrate of step 1: AMP <=> Adenosine. AMP + H2O <=> Adenosine + Orthophosphate (R00183, EC 3.1.3.5). Catalysed by 5'-nucleotidase: OHB01_15215; 5'-nucleotidase: OHB01_33355.
(4) Adenosine <=> Inosine. Adenosine + H2O <=> Inosine + Ammonia (R01560, EC 3.5.4.4). Catalysed by adenosine deaminase: OHB01_15870, OHB01_16820, add (OHB01_29465); purine-nucleoside/S-methyl-5'-thioadenosine phosphorylase / adenosine deaminase: pgeF (OHB01_36155).
(5) Inosine <=> Hypoxanthine. Inosine + Orthophosphate <=> Hypoxanthine + alpha-D-Ribose 1-phosphate (R01863, EC 2.4.2.1). Catalysed by purine-nucleoside phosphorylase: OHB01_16860; purine-nucleoside/S-methyl-5'-thioadenosine phosphorylase / adenosine deaminase: pgeF.
(6) Hypoxanthine <=> Xanthine. Reaction R01768 or R01769. No gene is listed for this step.
(7) Xanthine <=> Urate. Reaction R02103 or R02107. No gene is listed for this step.

Ergothioneine biosynthesis, bacteria, histidine => ergothioneine (module M01062, partly present):
(1) L-Glutamate + L-Cysteine <=> gamma-L-Glutamyl-L-cysteine. ATP + L-Glutamate + L-Cysteine <=> ADP + Orthophosphate + gamma-L-Glutamyl-L-cysteine (R00894, EC 6.3.2.2). Catalysed by glutamate---cysteine ligase: egtA (OHB01_01410); glutamate---cysteine ligase / carboxylate-amine ligase: OHB01_09225, OHB01_16735, OHB01_39745.
(2) New starting compound: L-Histidine <=> Hercynine. L-Histidine + 3 S-Adenosyl-L-methionine + H+ <=> Hercynine + 3 S-Adenosyl-L-homocysteine (R01169, EC 2.1.1.44). Catalysed by L-histidine Nalpha-methyltransferase: egtD (OHB01_01395).
(3) gamma-L-Glutamyl-L-cysteine + Hercynine <=> gamma-L-Glutamyl-S-(hercyn-2-yl)-L-cysteine S-oxide. Hercynine + gamma-L-Glutamyl-L-cysteine + Oxygen <=> gamma-L-Glutamyl-S-(hercyn-2-yl)-L-cysteine S-oxide + H2O (R11013, EC 1.14.99.50). Catalysed by gamma-glutamyl hercynylcysteine S-oxide synthase: egtB (OHB01_01405).
(4) gamma-L-Glutamyl-S-(hercyn-2-yl)-L-cysteine S-oxide <=> S-(Hercyn-2-yl)-L-cysteine S-oxide. gamma-L-Glutamyl-S-(hercyn-2-yl)-L-cysteine S-oxide + H2O <=> S-(Hercyn-2-yl)-L-cysteine S-oxide + L-Glutamate (R11021, EC 3.5.1.118). Catalysed by gamma-glutamyl hercynylcysteine S-oxide hydrolase: egtC (OHB01_01400).
(5) S-(Hercyn-2-yl)-L-cysteine S-oxide <=> Ergothioneine. Reaction R11023. No gene is listed for this step.

Phenylalanine biosynthesis, chorismate => phenylpyruvate => phenylalanine (module M00024, partly present):
(1) Chorismate <=> Prephenate (R01715, EC 5.4.99.5). Catalysed by chorismate mutase: OHB01_24355; chorismate mutase: aroH (OHB01_24985).
(2) Prephenate <=> Phenylpyruvate. Prephenate <=> Phenylpyruvate + H2O + CO2 (R01373, EC 4.2.1.51). Catalysed by prephenate dehydratase: pheA (OHB01_11290).
(3) Phenylpyruvate <=> L-Phenylalanine. L-Phenylalanine + 2-Oxoglutarate <=> Phenylpyruvate + L-Glutamate (R00694, EC 2.6.1.1, 2.6.1.9). Catalysed by aspartate aminotransferase: OHB01_15885; histidinol-phosphate aminotransferase: hisC, OHB01_24480.

GABA (gamma-Aminobutyrate) shunt (module M00027, partly present):
(1) L-Glutamate <=> 4-Aminobutanoate. Reaction R00261. No gene is listed for this step.
(2) 4-Aminobutanoate <=> Succinate semialdehyde. 4-Aminobutanoate + 2-Oxoglutarate <=> Succinate semialdehyde + L-Glutamate (R01648, EC 2.6.1.19). Catalysed by 4-aminobutyrate aminotransferase: OHB01_20945; 4-aminobutyrate aminotransferase / (S)-3-amino-2-methylpropionate transaminase / 5-aminovalerate transaminase: gabT (OHB01_20990).
(3) Succinate semialdehyde <=> Succinate. Succinate semialdehyde + NAD+ + H2O <=> Succinate + NADH + H+ (R00713, EC 1.2.1.16). Catalysed by succinate-semialdehyde dehydrogenase / glutarate-semialdehyde dehydrogenase: OHB01_13585, OHB01_16360, OHB01_26515. Alternatively: Succinate semialdehyde + NADP+ + H2O <=> Succinate + NADPH + H+ (R00714, EC 1.2.1.16, 1.2.1.79). Catalysed by succinate-semialdehyde dehydrogenase / glutarate-semialdehyde dehydrogenase: OHB01_13585, OHB01_16360, OHB01_26515.

ADP-LDmanHep biosynthesis, sedoheptulose-7P => ADP-LDmanHep (module M00064, partly present):
(1) Sedoheptulose 7-phosphate <=> D-glycero-beta-D-manno-Heptose 7-phosphate (R05645, EC 5.3.1.28). Catalysed by D-sedoheptulose 7-phosphate isomerase: OHB01_01265, OHB01_14840, OHB01_14850.
(2) D-glycero-beta-D-manno-Heptose 7-phosphate <=> D-glycero-beta-D-manno-Heptose 1,7-bisphosphate. ATP + D-glycero-beta-D-manno-Heptose 7-phosphate <=> ADP + D-glycero-beta-D-manno-Heptose 1,7-bisphosphate (R05646, EC 2.7.1.167). Catalysed by D-beta-D-heptose 7-phosphate kinase / D-beta-D-heptose 1-phosphate adenosyltransferase: OHB01_01260.
(3) D-glycero-beta-D-manno-Heptose 1,7-bisphosphate <=> D-glycero-beta-D-manno-Heptose 1-phosphate. Reaction R05647. No gene is listed for this step.
(4) D-glycero-beta-D-manno-Heptose 1-phosphate <=> ADP-D-glycero-beta-D-manno-heptose. ATP + D-glycero-beta-D-manno-Heptose 1-phosphate <=> Diphosphate + ADP-D-glycero-beta-D-manno-heptose (R05644, EC 2.7.7.70). Catalysed by D-beta-D-heptose 7-phosphate kinase / D-beta-D-heptose 1-phosphate adenosyltransferase: OHB01_01260.
(5) ADP-D-glycero-beta-D-manno-heptose <=> ADP-L-glycero-beta-D-manno-heptose. Reaction R05176. No gene is listed for this step.

C1-unit interconversion, prokaryotes (module M00140, partly present):
(1) Tetrahydrofolate <=> 5,10-Methylenetetrahydrofolate. Reaction R00945 (OHB01_19075, OHB01_37540), as in step 4 of module M00975.
(2) 5,10-Methylenetetrahydrofolate <=> 5,10-Methenyltetrahydrofolate. 5,10-Methylenetetrahydrofolate + NADP+ <=> 5,10-Methenyltetrahydrofolate + NADPH (R01220, EC 1.5.1.5). Catalysed by methylenetetrahydrofolate dehydrogenase (NADP+) / methenyltetrahydrofolate cyclohydrolase: OHB01_05280, OHB01_16615.
(3) 5,10-Methenyltetrahydrofolate <=> 10-Formyltetrahydrofolate. 5,10-Methenyltetrahydrofolate + H2O <=> 10-Formyltetrahydrofolate + H+ (R01655, EC 3.5.4.9). Catalysed by methylenetetrahydrofolate dehydrogenase (NADP+) / methenyltetrahydrofolate cyclohydrolase: OHB01_05280, OHB01_16615; methenyltetrahydrofolate cyclohydrolase: OHB01_05275.
(4) 10-Formyltetrahydrofolate <=> Tetrahydrofolate. Reaction R00943. No gene is listed for this step.

Histidine degradation, histidine => N-formiminoglutamate => glutamate (module M00045, partly present):
(1) L-Histidine <=> Urocanate. L-Histidine <=> Urocanate + Ammonia (R01168, EC 4.3.1.3). Catalysed by histidine ammonia-lyase: hutH (OHB01_35960).
(2) Urocanate <=> 4-Imidazolone-5-propanoate. 4-Imidazolone-5-propanoate <=> Urocanate + H2O (R02914, EC 4.2.1.49). Catalysed by urocanate hydratase: hutU (OHB01_30645).
(3) 4-Imidazolone-5-propanoate <=> N-Formimino-L-glutamate. 4-Imidazolone-5-propanoate + H2O <=> N-Formimino-L-glutamate (R02288, EC 3.5.2.7). Catalysed by imidazolonepropionase: hutI (OHB01_20405), hutI (OHB01_22010).
(4) N-Formimino-L-glutamate <=> N-Formyl-L-glutamate. Reaction R02286. No gene is listed for this step.
(5) N-Formyl-L-glutamate <=> L-Glutamate. Reaction R00525. No gene is listed for this step.

Assimilatory sulfate reduction, sulfate => H2S (module M00176, partly present):
(1) Sulfate <=> Adenylyl sulfate. ATP + Sulfate <=> Diphosphate + Adenylyl sulfate (R00529, EC 2.7.7.4). Catalysed by sulfate adenylyltransferase subunit 1: cysN (OHB01_05355); sulfate adenylyltransferase subunit 2: cysD (OHB01_05360).
(2) Adenylyl sulfate <=> 3'-Phosphoadenylyl sulfate. Reaction R00509. No gene is listed for this step.
(3) 3'-Phosphoadenylyl sulfate <=> Sulfite. Thioredoxin + 3'-Phosphoadenylyl sulfate <=> Thioredoxin disulfide + Sulfite + Adenosine 3',5'-bisphosphate (R02021, EC 1.8.4.8). Catalysed by phosphoadenosine phosphosulfate reductase: OHB01_37565.
(4) Sulfite <=> Hydrogen sulfide. Hydrogen sulfide + 6 Oxidized ferredoxin + 3 H2O <=> Sulfite + 6 Reduced ferredoxin + 6 H+ (R00859, EC 1.8.7.1). Catalysed by sulfite reductase (ferredoxin): OHB01_37555.

Isoleucine biosynthesis, pyruvate => 2-oxobutanoate (module M00535, partly present):
(1) Pyruvate <=> (R)-2-Methylmalate. Reaction R07399. No gene is listed for this step.
(2) (R)-2-Methylmalate <=> 2-Methylmaleate. (R)-2-Methylmalate <=> 2-Methylmaleate + H2O (R03896, EC 4.2.1.35). Catalysed by 3-isopropylmalate/(R)-2-methylmalate dehydratase large subunit: leuC; 3-isopropylmalate/(R)-2-methylmalate dehydratase small subunit: leuD.
(3) 2-Methylmaleate <=> D-erythro-3-Methylmalate. 2-Methylmaleate + H2O <=> D-erythro-3-Methylmalate (R03898, EC 4.2.1.35). Catalysed by 3-isopropylmalate/(R)-2-methylmalate dehydratase large subunit: leuC; 3-isopropylmalate/(R)-2-methylmalate dehydratase small subunit: leuD.
(4) D-erythro-3-Methylmalate <=> 2-Oxobutanoate. 2-Oxobutanoate + CO2 + NADH + H+ <=> D-erythro-3-Methylmalate + NAD+ (R00994, EC 1.1.1.85). Catalysed by 3-isopropylmalate dehydrogenase: OHB01_02875.

Thiamine salvage pathway, HMP/HET => TMP (module M00899, partly present):
(1) 5-(2-Hydroxyethyl)-4-methylthiazole <=> 4-Methyl-5-(2-phosphooxyethyl)thiazole. Reaction R04448. No gene is listed for this step.
(2) New starting compound: 4-Amino-5-hydroxymethyl-2-methylpyrimidine <=> 4-Amino-2-methyl-5-(phosphooxymethyl)pyrimidine. ATP + 4-Amino-5-hydroxymethyl-2-methylpyrimidine <=> ADP + 4-Amino-2-methyl-5-(phosphooxymethyl)pyrimidine (R03471, EC 2.7.1.49). Catalysed by hydroxymethylpyrimidine/phosphomethylpyrimidine kinase: thiD.
(3) 4-Amino-2-methyl-5-(phosphooxymethyl)pyrimidine <=> 4-Amino-5-hydroxymethyl-2-methylpyrimidine diphosphate. Reaction R04509 (thiD), as in step 7 of module M00895.
(4) 4-Amino-5-hydroxymethyl-2-methylpyrimidine diphosphate + 4-Methyl-5-(2-phosphooxyethyl)thiazole <=> Thiamin monophosphate. 4-Amino-5-hydroxymethyl-2-methylpyrimidine diphosphate + 4-Methyl-5-(2-phosphooxyethyl)thiazole <=> Diphosphate + Thiamin monophosphate (R03223, EC 2.5.1.3). Catalysed by thiamine-phosphate pyrophosphorylase: thiE.

Assimilatory nitrate reduction, nitrate => ammonia (module M00531, partly present):
(1) Nitrate <=> Nitrite. Nitrite + Acceptor + H2O <=> Nitrate + Reduced acceptor (R00798, EC 1.7.99.-). Catalysed by assimilatory nitrate reductase electron transfer subunit: OHB01_07925, OHB01_34005; assimilatory nitrate reductase catalytic subunit: OHB01_07930, OHB01_34010.
(2) Nitrite <=> Ammonia. Ammonia + 3 NAD+ + 2 H2O <=> Nitrite + 3 NADH + 3 H+ (R00787, EC 1.7.1.15). Catalysed by nitrite reductase (NADH) large subunit: nirB (OHB01_34000); nitrite reductase (NADH) small subunit: nirD (OHB01_33995).

Guanine ribonucleotide degradation, GMP => Urate (module M00959, partly present):
(1) GMP <=> Guanosine. GMP + H2O <=> Guanosine + Orthophosphate (R01227, EC 3.1.3.5). Catalysed by 5'-nucleotidase: OHB01_15215; 5'-nucleotidase: OHB01_33355.
(2) Guanosine <=> Guanine. Guanosine + Orthophosphate <=> Guanine + alpha-D-Ribose 1-phosphate (R02147, EC 2.4.2.1). Catalysed by purine-nucleoside phosphorylase: OHB01_16860; purine-nucleoside/S-methyl-5'-thioadenosine phosphorylase / adenosine deaminase: pgeF.
(3) Guanine <=> Xanthine. Reaction R01676. No gene is listed for this step.
(4) Xanthine <=> Urate. Reaction R02103 or R02107. No gene is listed for this step.

Further reactions:
- Acetoacetyl-[acp] <=> (3R)-3-Hydroxybutanoyl-[acyl-carrier protein]. (3R)-3-Hydroxybutanoyl-[acyl-carrier protein] + NADP+ <=> Acetoacetyl-[acp] + NADPH + H+ (R04533, EC 1.1.1.100). Catalysed by 3-oxoacyl-[acyl-carrier protein] reductase: OHB01_09415, OHB01_11090, OHB01_19295, OHB01_20790, fabG (OHB01_25105), OHB01_26610, OHB01_29525, OHB01_31340, OHB01_34200, fabG (OHB01_35480).
- Butyryl-[acp] + Malonyl-[acyl-carrier protein] <=> 3-Oxohexanoyl-[acp]. Butyryl-[acp] + Malonyl-[acyl-carrier protein] <=> 3-Oxohexanoyl-[acp] + CO2 + Acyl-carrier protein (R04952, EC 2.3.1.179). Catalysed by 3-oxoacyl-[acyl-carrier-protein] synthase II: OHB01_25085, OHB01_27680, fabF.
- 3-Oxohexanoyl-[acp] <=> (3R)-3-Hydroxyhexanoyl-[acyl-carrier protein]. (3R)-3-Hydroxyhexanoyl-[acyl-carrier protein] + NADP+ <=> 3-Oxohexanoyl-[acp] + NADPH + H+ (R04953, EC 1.1.1.100). Catalysed by 3-oxoacyl-[acyl-carrier protein] reductase: OHB01_09415, OHB01_11090, OHB01_19295, OHB01_20790, fabG, OHB01_26610, OHB01_29525, OHB01_31340, OHB01_34200.
- Hexanoyl-[acp] + Malonyl-[acyl-carrier protein] <=> 3-Oxooctanoyl-[acp]. Hexanoyl-[acp] + Malonyl-[acyl-carrier protein] <=> 3-Oxooctanoyl-[acp] + CO2 + Acyl-carrier protein (R04957, EC 2.3.1.179). Catalysed by 3-oxoacyl-[acyl-carrier-protein] synthase II: OHB01_25085, OHB01_27680, fabF.
- 3-Oxooctanoyl-[acp] <=> (3R)-3-Hydroxyoctanoyl-[acyl-carrier protein]. (3R)-3-Hydroxyoctanoyl-[acyl-carrier protein] + NADP+ <=> 3-Oxooctanoyl-[acp] + NADPH + H+ (R04536, EC 1.1.1.100). Catalysed by 3-oxoacyl-[acyl-carrier protein] reductase: OHB01_09415, OHB01_11090, OHB01_19295, OHB01_20790, fabG, OHB01_26610, OHB01_29525, OHB01_31340, OHB01_34200.
- Octanoyl-[acp] + Malonyl-[acyl-carrier protein] <=> 3-Oxodecanoyl-[acp]. Octanoyl-[acp] + Malonyl-[acyl-carrier protein] <=> 3-Oxodecanoyl-[acp] + CO2 + Acyl-carrier protein (R04960, EC 2.3.1.179). Catalysed by 3-oxoacyl-[acyl-carrier-protein] synthase II: OHB01_25085, OHB01_27680, fabF.
- 3-Oxodecanoyl-[acp] <=> (3R)-3-Hydroxydecanoyl-[acyl-carrier protein]. (3R)-3-Hydroxydecanoyl-[acyl-carrier protein] + NADP+ <=> 3-Oxodecanoyl-[acp] + NADPH (R04534, EC 1.1.1.100). Catalysed by 3-oxoacyl-[acyl-carrier protein] reductase: OHB01_09415, OHB01_11090, OHB01_19295, OHB01_20790, fabG, OHB01_26610, OHB01_29525, OHB01_31340, OHB01_34200.
- Decanoyl-[acp] + Malonyl-[acyl-carrier protein] <=> 3-Oxododecanoyl-[acp]. Decanoyl-[acp] + Malonyl-[acyl-carrier protein] <=> 3-Oxododecanoyl-[acp] + CO2 + Acyl-carrier protein (R04963, EC 2.3.1.179). Catalysed by 3-oxoacyl-[acyl-carrier-protein] synthase II: OHB01_25085, OHB01_27680, fabF.
- 3-Oxododecanoyl-[acp] <=> (3R)-3-Hydroxydodecanoyl-[acyl-carrier protein]. (3R)-3-Hydroxydodecanoyl-[acyl-carrier protein] + NADP+ <=> 3-Oxododecanoyl-[acp] + NADPH + H+ (R04964, EC 1.1.1.100). Catalysed by 3-oxoacyl-[acyl-carrier protein] reductase: OHB01_09415, OHB01_11090, OHB01_19295, OHB01_20790, fabG, OHB01_26610, OHB01_29525, OHB01_31340, OHB01_34200.
- Dodecanoyl-[acyl-carrier protein] + Malonyl-[acyl-carrier protein] <=> 3-Oxotetradecanoyl-[acp]. Dodecanoyl-[acyl-carrier protein] + Malonyl-[acyl-carrier protein] <=> 3-Oxotetradecanoyl-[acp] + CO2 + Acyl-carrier protein (R04726, EC 2.3.1.179). Catalysed by 3-oxoacyl-[acyl-carrier-protein] synthase II: OHB01_25085, OHB01_27680, fabF.
- 3-Oxotetradecanoyl-[acp] <=> (3R)-3-Hydroxytetradecanoyl-[acyl-carrier protein]. (3R)-3-Hydroxytetradecanoyl-[acyl-carrier protein] + NADP+ <=> 3-Oxotetradecanoyl-[acp] + NADPH + H+ (R04566, EC 1.1.1.100). Catalysed by 3-oxoacyl-[acyl-carrier protein] reductase: OHB01_09415, OHB01_11090, OHB01_19295, OHB01_20790, fabG, OHB01_26610, OHB01_29525, OHB01_31340, OHB01_34200.
- Tetradecanoyl-[acp] + Malonyl-[acyl-carrier protein] <=> 3-Oxohexadecanoyl-[acp]. Tetradecanoyl-[acp] + Malonyl-[acyl-carrier protein] <=> 3-Oxohexadecanoyl-[acp] + CO2 + Acyl-carrier protein (R04968, EC 2.3.1.179). Catalysed by 3-oxoacyl-[acyl-carrier-protein] synthase II: OHB01_25085, OHB01_27680, fabF.
- 3-Oxohexadecanoyl-[acp] <=> (3R)-3-Hydroxypalmitoyl-[acyl-carrier protein]. (3R)-3-Hydroxypalmitoyl-[acyl-carrier protein] + NADP+ <=> 3-Oxohexadecanoyl-[acp] + NADPH + H+ (R04543, EC 1.1.1.100). Catalysed by 3-oxoacyl-[acyl-carrier protein] reductase: OHB01_09415, OHB01_11090, OHB01_19295, OHB01_20790, fabG, OHB01_26610, OHB01_29525, OHB01_31340, OHB01_34200.
- (25R)-3alpha,7alpha,12alpha-Trihydroxy-5beta-cholestan-26-oyl-CoA <=> (25S)-3alpha,7alpha,12alpha-Trihydroxy-5beta-cholestan-26-oyl-CoA (R08734, EC 5.1.99.4). Catalysed by alpha-methylacyl-CoA racemase: OHB01_39440.
- (25R)-3alpha,7alpha-Dihydroxy-5beta-cholestanoyl-CoA <=> (25S)-3alpha,7alpha-Dihydroxy-5beta-cholestanoyl-CoA (R08739, EC 5.1.99.4). Catalysed by alpha-methylacyl-CoA racemase: OHB01_39440.
- 3-Hydroxypropionyl-CoA <=> Propenoyl-CoA. 3-Hydroxypropionyl-CoA <=> Propenoyl-CoA + H2O (R03045, EC 4.2.1.17). Catalysed by enoyl-CoA hydratase: OHB01_03125, OHB01_05390.
- 7,9,12-Octaketide intermediate 3 <=> Octaketide bicyclic intermediate. 7,9,12-Octaketide intermediate 3 <=> Octaketide bicyclic intermediate + H2O (R09305, EC 4.-.-.-). Catalysed by cyclase: OHB01_18950.
- Long-chain trans-2-enoyl-[acyl-carrier protein] => Long-chain acyl-[acyl-carrier protein]. Long-chain acyl-[acyl-carrier protein] + NAD+ <=> Long-chain trans-2-enoyl-[acyl-carrier protein] + NADH + H+ (R13261, EC 1.3.1.118). Catalysed by meromycolic acid enoyl-[acyl-carrier protein] reductase: fabI (OHB01_34195).
- Very-long-chain trans-2-enoyl-[acyl-carrier protein] => Very-long-chain acyl-[acyl-carrier protein]. Very-long-chain acyl-[acyl-carrier protein] + NAD+ <=> Very-long-chain trans-2-enoyl-[acyl-carrier protein] + NADH + H+ (R13265, EC 1.3.1.118). Catalysed by meromycolic acid enoyl-[acyl-carrier protein] reductase: fabI.
- Ultra-long-chain mono-unsaturated trans-2-enoyl-[acyl-carrier protein] <=> Ultra-long-chain mono-unsaturated acyl-[acyl-carrier protein]. Ultra-long-chain mono-unsaturated acyl-[acyl-carrier protein] + NAD+ <=> Ultra-long-chain mono-unsaturated trans-2-enoyl-[acyl-carrier protein] + NADH + H+ (R13269, EC 1.3.1.118). Catalysed by meromycolic acid enoyl-[acyl-carrier protein] reductase: fabI.
- Ultra-long-chain di-unsaturated trans-2-enoyl-[acyl-carrier protein] <=> Ultra-long-chain di-unsaturated acyl-[acyl-carrier protein]. Ultra-long-chain di-unsaturated acyl-[acyl-carrier protein] + NAD+ <=> Ultra-long-chain di-unsaturated trans-2-enoyl-[acyl-carrier protein] + NADH + H+ (R13273, EC 1.3.1.118). Catalysed by meromycolic acid enoyl-[acyl-carrier protein] reductase: fabI.
- 3-Oxo-OPC8-CoA <=> OPC6-CoA. OPC6-CoA + Acetyl-CoA <=> CoA + 3-Oxo-OPC8-CoA (R07891, EC 2.3.1.16). Catalysed by acetyl-CoA acyltransferase: OHB01_15825, OHB01_28340, OHB01_31640, OHB01_37765.
- 3-Oxo-OPC6-CoA <=> OPC4-CoA. OPC4-CoA + Acetyl-CoA <=> CoA + 3-Oxo-OPC6-CoA (R07895, EC 2.3.1.16). Catalysed by acetyl-CoA acyltransferase: OHB01_15825, OHB01_28340, OHB01_31640, OHB01_37765.
- 3-Oxo-OPC4-CoA <=> (+)-7-Isojasmonic acid CoA. (+)-7-Isojasmonic acid CoA + Acetyl-CoA <=> CoA + 3-Oxo-OPC4-CoA (R07899, EC 2.3.1.16). Catalysed by acetyl-CoA acyltransferase: OHB01_15825, OHB01_28340, OHB01_31640, OHB01_37765.
- L-Phenylalanine <=> trans-Cinnamate. L-Phenylalanine <=> trans-Cinnamate + Ammonia (R00697, EC 4.3.1.24). Catalysed by phenylalanine ammonia-lyase: OHB01_33070.
- Acetoacetyl-CoA <=> (R)-3-Hydroxybutanoyl-CoA. (R)-3-Hydroxybutanoyl-CoA + NADP+ <=> Acetoacetyl-CoA + NADPH + H+ (R01977, EC 1.1.1.36). Catalysed by acetoacetyl-CoA reductase: OHB01_17900.
- (2S)-Ethylmalonyl-CoA <=> (2R)-Ethylmalonyl-CoA (R09979, EC 5.1.99.1). Catalysed by methylmalonyl-CoA/ethylmalonyl-CoA epimerase: OHB01_00770, mce.
- D-Erythrose 4-phosphate + Glycerone phosphate <=> Sedoheptulose 1,7-bisphosphate. Sedoheptulose 1,7-bisphosphate <=> Glycerone phosphate + D-Erythrose 4-phosphate (R01829, EC 4.1.2.13). Catalysed by fructose-bisphosphate aldolase, class II: fbaA.
- 5'-Methylthioadenosine <=> S-Methyl-5-thio-D-ribose 1-phosphate. 5'-Methylthioadenosine + Orthophosphate <=> Adenine + S-Methyl-5-thio-D-ribose 1-phosphate (R01402, EC 2.4.2.28). Catalysed by 5'-methylthioadenosine phosphorylase: OHB01_05705; purine-nucleoside/S-methyl-5'-thioadenosine phosphorylase / adenosine deaminase: pgeF.
- S-Methyl-5-thio-D-ribose 1-phosphate <=> S-Methyl-5-thio-D-ribulose 1-phosphate (R04420, EC 5.3.1.23). Catalysed by methylthioribose-1-phosphate isomerase: mtnA (OHB01_16345).
- Dolichyl phosphate D-mannose + [Protein]-L-serine <=> (Man)1 (Ser/Thr)1. Dolichyl phosphate D-mannose + [Protein]-L-serine <=> Dolichyl phosphate + G13027 (R07620, EC 2.4.1.109). Catalysed by dolichyl-phosphate-mannose-protein mannosyltransferase: OHB01_05595, OHB01_09595.
- CTP + D-Ribitol 5-phosphate <=> CDP-ribitol. CTP + D-Ribitol 5-phosphate <=> Diphosphate + CDP-ribitol (R02921, EC 2.7.7.40). Catalysed by ribitol-5-phosphate 2-dehydrogenase (NADP+) / D-ribitol-5-phosphate cytidylyltransferase: OHB01_17350.
- 5-Aminopentanoate <=> 5-Oxopentanoate. 5-Aminopentanoate + 2-Oxoglutarate <=> 5-Oxopentanoate + L-Glutamate (R02274, EC 2.6.1.48). Catalysed by 4-aminobutyrate aminotransferase / (S)-3-amino-2-methylpropionate transaminase / 5-aminovalerate transaminase: gabT.
- 5-Oxopentanoate <=> Glutarate. 5-Oxopentanoate + NAD+ + H2O <=> Glutarate + NADH + H+ (R02401, EC 1.2.1.20). Catalysed by succinate-semialdehyde dehydrogenase / glutarate-semialdehyde dehydrogenase: OHB01_13585, OHB01_16360, OHB01_26515.
- (S)-2-Hydroxyglutarate <=> 2-Oxoglutarate. (S)-2-Hydroxyglutarate + Quinone <=> 2-Oxoglutarate + Hydroquinone (R12217, EC 1.1.5.13). Catalysed by (S)-2-hydroxyglutarate dehydrogenase: lhgO (OHB01_06385).
- Glutaryl-CoA <=> Crotonoyl-CoA. Glutaryl-CoA + Electron-transferring flavoprotein <=> Crotonoyl-CoA + Reduced electron-transferring flavoprotein + CO2 (R02488, EC 1.3.8.6). Catalysed by glutaryl-CoA dehydrogenase: OHB01_07275.
- L-2-Aminoadipate <=> 2-Oxoadipate. L-2-Aminoadipate + 2-Oxoglutarate <=> 2-Oxoadipate + L-Glutamate (R01939, EC 2.6.1.39). Catalysed by 2-aminoadipate transaminase: OHB01_09895.
- D-Glycerate <=> 2-Phospho-D-glycerate. D-Glycerate + ATP <=> 2-Phospho-D-glycerate + ADP (R08572, EC 2.7.1.165). Catalysed by glycerate 2-kinase: OHB01_23765.
- 2-Phosphoglycolate <=> Glycolate. 2-Phosphoglycolate + H2O <=> Glycolate + Orthophosphate (R01334, EC 3.1.3.18). Catalysed by phosphoglycolate phosphatase: OHB01_27270.
- Glycolate + Oxygen <=> Glyoxylate + Hydrogen peroxide (R00475, EC 1.1.3.15). Catalysed by glycolate dehydrogenase FAD-linked subunit: OHB01_21985, OHB01_36835; glycolate dehydrogenase FAD-binding subunit: OHB01_21980; glycolate dehydrogenase iron-sulfur subunit: OHB01_21975.
- Glyoxylate + L-Glutamate <=> 2-Oxoglutarate + Glycine. Glycine + 2-Oxoglutarate <=> Glyoxylate + L-Glutamate (R00372, EC 2.6.1.-). Catalysed by 2-aminoadipate transaminase: OHB01_09895.
- Glyoxylate <=> Glycine. L-Alanine + Glyoxylate <=> Pyruvate + Glycine (R00369, EC 2.6.1.-). Catalysed by 2-aminoadipate transaminase: OHB01_09895.
- Malonyl-[acp] methyl ester <=> 3-Ketoglutaryl-[acp] methyl ester. Malonyl-[acp] methyl ester + Malonyl-[acyl-carrier protein] <=> 3-Ketoglutaryl-[acp] methyl ester + CO2 + Acyl-carrier protein (R10115, EC 2.3.1.179). Catalysed by 3-oxoacyl-[acyl-carrier-protein] synthase II: OHB01_25085, OHB01_27680, fabF.
- 3-Ketoglutaryl-[acp] methyl ester <=> 3-Hydroxyglutaryl-[acp] methyl ester. 3-Ketoglutaryl-[acp] methyl ester + NADPH + H+ <=> 3-Hydroxyglutaryl-[acp] methyl ester + NADP+ (R10116, EC 1.1.1.100). Catalysed by 3-oxoacyl-[acyl-carrier protein] reductase: OHB01_09415, OHB01_11090, OHB01_19295, OHB01_20790, fabG, OHB01_26610, OHB01_29525, OHB01_31340, OHB01_34200.
- Glutaryl-[acp] methyl ester <=> 3-Ketopimeloyl-[acp] methyl ester. Glutaryl-[acp] methyl ester + Malonyl-[acyl-carrier protein] <=> 3-Ketopimeloyl-[acp] methyl ester + CO2 + Acyl-carrier protein (R10119, EC 2.3.1.179). Catalysed by 3-oxoacyl-[acyl-carrier-protein] synthase II: OHB01_25085, OHB01_27680, fabF.
- 3-Ketopimeloyl-[acp] methyl ester <=> 3-Hydroxypimeloyl-[acp] methyl ester. 3-Ketopimeloyl-[acp] methyl ester + NADPH + H+ <=> 3-Hydroxypimeloyl-[acp] methyl ester + NADP+ (R10120, EC 1.1.1.100). Catalysed by 3-oxoacyl-[acyl-carrier protein] reductase: OHB01_09415, OHB01_11090, OHB01_19295, OHB01_20790, fabG, OHB01_26610, OHB01_29525, OHB01_31340, OHB01_34200.
- L-Prolyl-[pcp] <=> Pyrrole-2-carbonyl-[pcp]. L-Prolyl-[pcp] + 2 Electron-transferring flavoprotein <=> Pyrrole-2-carbonyl-[pcp] + 2 Reduced electron-transferring flavoprotein (R06747, EC 1.3.8.14). Catalysed by L-prolyl-PCP dehydrogenase: OHB01_08835.
- D-Ribulose 1-phosphate <=> Glycerone phosphate. D-Ribulose 1-phosphate <=> Glycerone phosphate + Glycolaldehyde (R12696, EC 4.1.2.17). Catalysed by L-fuculose-phosphate aldolase: OHB01_01670.
- 2-Polyprenyl-6-hydroxyphenol <=> 2-Polyprenyl-6-methoxyphenol. 2-Polyprenyl-6-hydroxyphenol + S-Adenosyl-L-methionine <=> 2-Polyprenyl-6-methoxyphenol + S-Adenosyl-L-homocysteine (R08769, EC 2.1.1.222). Catalysed by 2-polyprenyl-6-hydroxyphenyl methylase / 3-demethylubiquinone-9 3-methyltransferase: OHB01_34030.
- 2-Methoxy-6-all-trans-polyprenyl-1,4-benzoquinol <=> 5-Methoxy-2-methyl-3-(all-trans-polyprenyl)benzene-1,4-diol. S-Adenosyl-L-methionine + 2-Methoxy-6-all-trans-polyprenyl-1,4-benzoquinol <=> S-Adenosyl-L-homocysteine + 5-Methoxy-2-methyl-3-(all-trans-polyprenyl)benzene-1,4-diol (R09737, EC 2.1.1.201). Catalysed by demethylmenaquinone methyltransferase / 2-methoxy-6-polyprenyl-1,4-benzoquinol methylase: OHB01_13475.
- 3-Demethylubiquinol <=> Ubiquinol. S-Adenosyl-L-methionine + 3-Demethylubiquinol <=> S-Adenosyl-L-homocysteine + Ubiquinol (R12657, EC 2.1.1.64). Catalysed by 2-polyprenyl-6-hydroxyphenyl methylase / 3-demethylubiquinone-9 3-methyltransferase: OHB01_34030.
- UDP-glucose <=> UDP-glucuronate. UDP-glucose + H2O + 2 NAD+ <=> UDP-glucuronate + 2 NADH + 2 H+ (R00286, EC 1.1.1.22). Catalysed by UDPglucose 6-dehydrogenase: OHB01_17260.
- Xylitol <=> D-Xylulose. Xylitol + NAD+ <=> D-Xylulose + NADH + H+ (R01896, EC 1.1.1.14). Catalysed by L-iditol 2-dehydrogenase: OHB01_22585, OHB01_27710.
- D-Xylulose <=> D-Xylulose 5-phosphate. ATP + D-Xylulose <=> ADP + D-Xylulose 5-phosphate (R01639, EC 2.7.1.17). Catalysed by xylulokinase: xylB (OHB01_11975).
- trans-Cinnamate <=> cis-3-(3-Carboxyethenyl)-3,5-cyclohexadiene-1,2-diol. trans-Cinnamate + Oxygen + NADH + H+ <=> cis-3-(3-Carboxyethenyl)-3,5-cyclohexadiene-1,2-diol + NAD+ (R06783, EC 1.14.12.19). Catalysed by 3-phenylpropionate/trans-cinnamate dioxygenase ferredoxin reductase component: OHB01_05350, OHB01_23800; 3-phenylpropionate/trans-cinnamate dioxygenase ferredoxin component: OHB01_01185, OHB01_34560.
- 2-(1,2-Epoxy-1,2-dihydrophenyl)acetyl-CoA <=> 2-Oxepin-2(3H)-ylideneacetyl-CoA (R09837, EC 5.3.3.18). Catalysed by 2-(1,2-epoxy-1,2-dihydrophenyl)acetyl-CoA isomerase: OHB01_04475.
- 3-Oxo-5,6-dehydrosuberyl-CoA <=> 5-Carboxy-2-pentenoyl-CoA. 3-Oxo-5,6-dehydrosuberyl-CoA + CoA <=> 5-Carboxy-2-pentenoyl-CoA + Acetyl-CoA (R09839, EC 2.3.1.223). Catalysed by 2-(1,2-epoxy-1,2-dihydrophenyl)acetyl-CoA isomerase: OHB01_04475.
